Fatty acid ester pathway in Saccharomyces cerevisiae S288C
Subsystem of Model Exported from COBRA Toolbox (hongzhonglu/yeast_GEM_multi_omics_analysis), a genome-scale metabolic model of Saccharomyces cerevisiae S288C. It holds 20 reactions and 23 genes.

reaction | equation | compartment | EC | gene rule | PMID
r_4632: alcohol acetyltransferase (hexanol) | acetyl-CoA + hexanol <=> CoA + hexyl acetate | cytoplasm | - | ATF2 or ATF1 or EAT1 | -
r_4651: pyruvate decarboxylase (aldedyde-forming) | 2-oxobutanoate + H+ => CO2 + propanal | cytoplasm | - | PDC6 or PDC1 or PDC5 | -
r_4652: aldehyde dehydrogenase (1-propanol, NAD) | H+ + NADH + propanal => NAD + propanol | cytoplasm | - | ADH5 or SFA1 or ADH1 | -
r_4693: alcohol acetyltransferase (propanol) | acetyl-CoA + propanol => CoA + propyl acetate | cytoplasm | - | ATF2 or ATF1 or EAT1 | -
r_4654: aldehyde dehydrogenase (1-propanol, NADP) | H+ + NADPH + propanal => NADP(+) + propanol | cytoplasm | - | ADH7 or YPR1 or ADH6 | -
r_4678: aldehyde dehydrogenase | H2O + NAD + propanal <=> H+ + NADH + propionate | cytoplasm | - | ALD2 or ALD3 or ALD4 | -
r_4653: aldehyde dehydrogenase (1-propanol, NAD) | H+ + NADH + propanal => NAD + propanol | cytoplasm | - | ADH4 or ADH3 | -
r_4660: 2-oxo acid decarboxylase | 4-methylthio-2-oxobutanoate + H+ <=> CO2 + methional | cytoplasm | - | ARO9 | -
r_4661: aldehyde dehydrogenase (methionol, NAD) | H+ + NADH + methional => NAD + methionol | cytoplasm | - | ADH5 or SFA1 or ADH1 | -
r_4690: alcohol acetyltransferase (methionol) | acetyl-CoA + methionol => CoA + methionyl acetate | cytoplasm | - | ATF2 or ATF1 or EAT1 | -
r_4663: aldehyde dehydrogenase (methionol, NADP) | H+ + NADPH + methional => NADP(+) + methionol | cytoplasm | - | ADH7 or YPR1 or ADH6 | -
r_4662: aldehyde dehydrogenase (methionol, NAD) | H+ + NADH + methional => NAD + methionol | cytoplasm | - | ADH4 or ADH3 | -
r_4669: pyruvate decarboxylase (hydroxy-phenyl) | 3-(4-hydroxyphenyl)pyruvate + H+ => CO2 + (4-hydroxyphenyl)acetaldehyde | cytoplasm | - | PDC6 or PDC1 or PDC5 | -
r_4670: aldehyde dehydrogenase (tyrosol, NAD) | H+ + NADH + (4-hydroxyphenyl)acetaldehyde => NAD + tyrosol | cytoplasm | - | ADH5 or SFA1 or ADH1 | -
r_4687: alcohol acetyltransferase (tyrosol) | acetyl-CoA + tyrosol => CoA + tyrosyl acetate | cytoplasm | - | ATF2 or ATF1 or EAT1 | -
r_4672: aldehyde dehydrogenase (tyrosol, NADP) | H+ + NADPH + (4-hydroxyphenyl)acetaldehyde => NADP(+) + tyrosol | cytoplasm | - | ADH7 or YPR1 or ADH6 | -
r_4671: aldehyde dehydrogenase (tyrosol, NAD) | H+ + NADH + (4-hydroxyphenyl)acetaldehyde => NAD + tyrosol | cytoplasm | - | ADH4 or ADH3 | -
r_4679: short-chain-fatty-acid-CoA ligase (propionate) | ATP + CoA + propionate <=> AMP + diphosphate + propionyl-CoA | cytoplasm | - | FAA1 or FAA2 or FAA3 or FAA4 | -
r_4718: isobutyraldehyde dehydrogenase, c | H2O + isobutyraldehyde + NAD <=> 2 H+ + NADH + isobutyrate | cytoplasm | - | ALD4 or ALD6 | -
r_4719: 2-methylbutanal dehydrogenase, c | 2-methylbutanal + H2O + NAD <=> 2 H+ + NADH + 2-methylbutyrate | cytoplasm | - | ALD4 or ALD6 | -

Genes: ATF2, ATF1, EAT1, PDC6, PDC1, PDC5, ADH5, SFA1, ADH1, ADH4, ADH3, ADH7, YPR1, ADH6, ARO9, ALD2, ALD3, ALD4, FAA1, FAA2, FAA3, FAA4, ALD6